Phosphatidylcholine/Phosphatidylethanolamine Biosynthesis PC(18:0/18:1(11Z)) | PE(18:0/18:1(11Z)) (SMP0100199, PW101226)

Organism: Caenorhabditis elegans
Category: Metabolic

Summary
Phosphatidylcholines (PC) are a class of phospholipids that incorporate a phosphocholine headgroup into a diacylglycerol backbone. They are the most abundant phospholipid in eukaryotic cell membranes and has both structural and signalling roles. In eukaryotes, there exist two phosphatidylcholine biosynthesis pathways: the Kennedy pathway and the methylation pathway. The Kennedy pathway begins with the direct phosphorylation of free choline into phosphocholine followed by conversion into CDP-choline and subsequently phosphatidylcholine. It is the major synthesis route in animals. In the visualization, all enzymes that are dark green in colour are membrane-localized. The first reaction of the Kennedy pathway involves the cytosol-localized enzyme choline/ethanolamine kinase catalyzing the conversion of choline into phosphocholine. Second, choline-phosphate cytidylyltransferase, localized to the endoplasmic reticulum membrane, catalyzes the conversion of phosphocholine to CDP-choline. Last, choline/ethanolaminephosphotransferase catalyzes phosphatidylcholine biosynthesis from CDP-choline. It requires either magnesium or manganese ions as cofactors. A parallel Kennedy pathway forms phosphatidylethanolamine from ethanolamine. Phosphatidylethanolamines (PE) are a class of phospholipids that incorporate a phosphoric acid headgroup into a diacylglycerol backbone. They are the second most abundant phospholipid in eukaryotic cell membranes, and contrary to phosphatidylcholine, they are concentrated with phosphatidylserine in the cell membrane's inner leaflet. Phosphatidylethanolamine is also synthesized from phosphatidylserine at the mitochondrial inner membrane by phosphatidylserine decarboxylase. Phosphatidylserine, itself, is synthesized using a base-exchange reaction with phosphatidylcholine. This reaction is catalyzed by phosphatidylserine synthase which is located in the endoplasmic reticulum membrane.

Steps
1. Ethanolamine + Adenosine triphosphate => Adenosine diphosphate + Hydrogen Ion + O-Phosphoethanolamine; catalyst: Putative choline kinase B3 (ckb-3); EC 2.7.1.82
2. Cytidine triphosphate + O-Phosphoethanolamine => CDP-Ethanolamine + Pyrophosphate; catalyst: Phosphocholine CYtidylylTransferase (pcyt-2.1); EC 2.7.7.14
3. CDP-Ethanolamine + DG(18:0/18:1(11Z)/0:0) => Cytidine monophosphate + PE(18:0/18:1(11Z)); catalyst: Choline/EthanolaminePhosphoTransferase (cept-1)
4. Transport: PE(18:0/18:1(11Z)) [Endoplasmic Reticulum Membrane] => PE(18:0/18:1(11Z)) [Mitochondrial Inner Membrane]
5. Transport: PS(18:0/18:1(11Z)) [Endoplasmic Reticulum Membrane] => PS(18:0/18:1(11Z)) [Mitochondrial Inner Membrane]
6. PS(18:0/18:1(11Z)) => Carbon dioxide + PE(18:0/18:1(11Z)); catalyst: Phosphatidylserine decarboxylase proenzyme, mitochondrial (psd-1)
7. Choline + Adenosine triphosphate => Adenosine diphosphate + Phosphorylcholine; catalyst: Putative choline kinase B3 (ckb-3)
8. Cytidine triphosphate + Phosphorylcholine => CDP-Choline + Pyrophosphate; catalyst: Putative choline-phosphate cytidylyltransferase (pcyt-1); EC 2.7.7.15
9. DG(18:0/18:1(11Z)/0:0) + CDP-Choline => Cytidine monophosphate + Hydrogen Ion + PC(18:0/18:1(11Z)); catalyst: Choline/EthanolaminePhosphoTransferase (cept-1)
10. L-Serine + PC(18:0/18:1(11Z)) => PS(18:0/18:1(11Z)) + Choline; catalyst: PhosphatidylSerine SYnthase (pssy-1); EC 2.7.8.-

Proteins
PhosphatidylSerine SYnthase (pssy-1, Q09643); Phosphocholine CYtidylylTransferase (pcyt-2.1, X5LPX5); Putative choline-phosphate cytidylyltransferase (pcyt-1, P49583); Phosphatidylserine decarboxylase proenzyme, mitochondrial (psd-1, Q10949); Choline/EthanolaminePhosphoTransferase (cept-1, G5EC09); Putative choline kinase B3 (ckb-3, P46560)

Metabolites
Adenosine diphosphate; Adenosine triphosphate; CDP-Choline; CDP-Ethanolamine; Carbon dioxide; Choline; Cytidine monophosphate; Cytidine triphosphate; DG(18:0/18:1(11Z)/0:0); Ethanolamine; Hydrogen Ion; L-Serine; O-Phosphoethanolamine; PC(18:0/18:1(11Z)); PE(18:0/18:1(11Z)); PS(18:0/18:1(11Z)); Phosphorylcholine; Pyrophosphate

References
PMID 28978773, PMID 26121959